Nucleotides in an organism or community that the file does not name
Subsystem of SRR9219900.asm1 (Gibbons-Lab/2021_microbiome_course_data), a genome-scale metabolic model of an organism or community that the file does not name. It holds 7 reactions and 7 genes.
The model file names no subsystems; reactions are grouped by the subsystem or pathway that their identifiers have in BiGG, VMH, KEGG or MetaCyc, so a group may be only a fragment of its pathway.

- DAMP + DATP <=> 2 DADP in the cytosol. Adenylate kinase (d form), encoded by k141_38_100.
- H2O + 3'-Phosphoadenylyl sulfate => Adenosine 5'-phosphosulfate + Phosphate in the cytosol. 3'-Phospho-5'-adenylyl sulfate 3'-phosphohydrolase (EC 3.1.3.7), encoded by k141_193_86.
- CMP + CTP <=> 2 CDP in the cytosol. Adenylate kinase, encoded by k141_38_100.
- CTP + DCMP <=> CDP + DCDP in the cytosol. Adenylate kinase, encoded by k141_38_100.
- DUDP + H2O => DUMP + H+ + Phosphate in the cytosol. Nucleoside-diphosphatase (dUDP) (EC 3.6.1.23), encoded by k141_168_46.
- ATP + DIDP; 2'-deoxyinosine-5'-diphosphate(3-) <=> ADP + DITP(4-) in the cytosol. Nucleoside-diphosphate kinase (ATP dIDP) (EC 2.7.4.6), encoded by k141_111_38.
- ATP + H+ + Sulfate => Adenosine 5'-phosphosulfate + Diphosphate in the cytosol. Sulfate adenylyltransferase (EC 2.7.7.4), encoded by k141_36_117 or (k141_36_118 and k141_36_119).

Genes: k141_38_100, k141_193_86, k141_168_46, k141_111_38, k141_36_117, k141_36_118, k141_36_119